Organism: Saccharomyces cerevisiae S288C
Source: YMDB

Reactions of these enzymes among the pathway's metabolites:
1. PA(10:0/16:0) + Hydrogen Ion + Cytidine triphosphate => Pyrophosphate + CDP-DG(10:0/16:0); enzyme: Phosphatidate cytidylyltransferase (CDS1), Phosphatidate cytidylyltransferase, mitochondrial (TAM41)
2. CDP-DG(10:0/16:0) + Glycerol 3-phosphate => PGP(16:0/16:0) + Hydrogen Ion + Cytidine monophosphate; enzyme: CDP-diacylglycerol--glycerol-3-phosphate 3-phosphatidyltransferase (PGS1)
3. PGP(16:0/16:0) + water => phosphate + PG(16:0/16:0); enzyme: Phosphatidylglycerophosphatase GEP4, mitochondrial (GEP4)
4. PG(16:0/16:0) + CDP-DG(18:1(11Z)/28:0) => Cytidine monophosphate + Hydrogen Ion + CL(10:0/16:0/18:1(11Z)/28:0); enzyme: Cardiolipin synthase (CRD1)
5. CL(10:0/16:0/18:1(11Z)/28:0) => 1-MLCL(0:0/16:0/16:0/16:0); enzyme: Cld1p (N1P9W4)
6. 2-MLCL(16:0/16:0/16:0/0:0) => CL(10:0/16:0/18:1(11Z)/28:0); enzyme: Taz1p (N1NWI7)

Proteins:
Probable 1-acyl-sn-glycerol-3-phosphate acyltransferase (SLC1, YDL052C, P33333); Glycerol-3-phosphate O-acyltransferase 1 (GPT1, YBL011W, P32784); Glycerol-3-phosphate O-acyltransferase 2 (GPT2, YKR067W, P36148); Lysophospholipid acyltransferase (ALE1, YOR175C, Q08548); CDP-diacylglycerol--glycerol-3-phosphate 3-phosphatidyltransferase (PGS1, YCL004W, P25578); Phosphatidate cytidylyltransferase (CDS1, YBR029C, P38221); Cardiolipin synthase (CRD1, YDL142C, Q07560); Lipase 5 (TGL5, YOR081C, Q12043); Lipase 4 (TGL4, YKR089C, P36165); Phosphatidylglycerophosphatase GEP4, mitochondrial (GEP4, YHR100C, P38812); Taz1p (N1NWI7); Cld1p (N1P9W4); Mitochondrial distribution and morphology protein 35 (MDM35, YKL053C-A, O60200); Mitochondrial distribution and morphology protein 10 (MDM10, YAL010C, P18409); Maintenance of mitochondrial morphology protein 1 (MMM1, YLL006W, P41800); Mitochondrial distribution and morphology protein 34 (MDM34, YGL219C, P53083); Phosphatidate cytidylyltransferase, mitochondrial (TAM41, YGR046W, P53230); Protein UPS1, mitochondrial (UPS1, YLR193C, Q05776); Lysophosphatidic acid:oleoyl-CoA acyltransferase 1 (LOA1, YPR139C, Q06508); Mitochondrial distribution and morphology protein 12 (MDM12, YOL009C, Q92328)

Metabolites:
Coenzyme A; Glycerol 3-phosphate; Pyrophosphate; LPA(16:0/0:0); Cytidine triphosphate; Palmityl-CoA; Dihydroxyacetone phosphate; Cytidine monophosphate; NADPH; NADP; hexadec-2-enoyl-CoA; palmitoyl-CoA; hydron; water; phosphate; PA(16:0/16:1(9Z)); CL(10:0/16:0/18:1(11Z)/28:0); 1-MLCL(0:0/16:0/16:0/16:0); 2-MLCL(16:0/16:0/16:0/0:0); CDP-DG(10:0/16:0); CDP-DG(18:1(11Z)/28:0); PA(10:0/16:0); PGP(16:0/16:0); PG(16:0/16:0); Glycerone phosphate

Pathway: Cardiolipin Biosynthesis CL(10:0/16:0/18:1(11Z)/28:0) (PW005253)